One subsystem of AGORA 1.03 Clostridium celatum DSM 1785, a genome-scale metabolic model of Clostridium celatum DSM 1785: 17 reactions and 19 genes.

1. Amylomaltase (maltotriose), EC 2.4.1.25
   Maltose + maltotriose => D-glucose + Maltotetraose  (cytosol)
   Genes: g.32222.CDS.2825

2. beta-glucosidase (methyl-alpha-D-glucoside)
   H2O + alpha-Methyl-D-glucoside <=> D-glucose + methanol  (cytosol)
   Genes: g.32222.CDS.3051 or g.32222.CDS.674

3. beta-glucosidase
   H2O + beta-Methylglucoside <=> D-glucose + methanol  (cytosol)
   Genes: g.32222.CDS.674 or g.32222.CDS.3051

4. Amylomaltase (maltotetraose), EC 2.4.1.25
   Maltose + Maltotetraose => D-glucose + maltopentaose  (cytosol)
   Genes: g.32222.CDS.2825

5. Amylomaltase (maltopentaose), EC 2.4.1.25
   Maltose + maltopentaose => D-glucose + Maltohexaose  (cytosol)
   Genes: g.32222.CDS.2825

6. Amylomaltase (maltohexaose), EC 2.4.1.25
   Maltose + Maltohexaose => D-glucose + maltoheptaose  (cytosol)
   Genes: g.32222.CDS.2825

7. 1,4-beta-D-Glucan glucohydrolase, EC 3.2.1.21, 3.2.1.74
   cellobiose + H2O => 2 D-glucose  (cytosol)
   Genes: g.32222.CDS.674 or g.32222.CDS.3051

8. 1,4-beta-D-Glucan glucohydrolase, reversible
   cellobiose + H2O <=> 2 beta D-glucose  (cytosol)
   Genes: g.32222.CDS.3051 or g.32222.CDS.674

9. beta-fructofuranosidase, EC 3.2.1.26
   H2O + Sucrose 6-phosphate => D-Fructose + D-Glucose 6-phosphate  (cytosol)
   Genes: g.32222.CDS.2222 or g.32222.CDS.54

10. glycogen synthase (ADPGlc), EC 2.4.1.21
   ADP alpha-D-glucoside(2-) => ADP + Glycogen + H+  (cytosol)
   Genes: g.32222.CDS.2622 or g.32222.CDS.2830

11. glycogen phosphorylase
   Glycogen + phosphate => D-Glucose 1-phosphate  (cytosol)
   Genes: g.32222.CDS.2512 or g.32222.CDS.366

12. 3 phospho D glyceroyl phosphate alpha D glucose 1 phosphate 6 phosphotransferase
   3-Phospho-D-glyceroyl phosphate + D-Glucose 1-phosphate <=> 3-Phospho-D-glycerate + Alpha-D-Glucose 1,6-bisphosphate  (cytosol)
   Genes: g.32222.CDS.1902 or g.32222.CDS.2316 or g.32222.CDS.1166

13. Alpha-Glucosidase, EC 3.2.1.20
   H2O + Maltose => 2 D-glucose  (cytosol)
   Genes: ((g.32222.CDS.2072)) or ((g.32222.CDS.433 or g.32222.CDS.338))

14. maltose-6-phosphate hydrolase
   H2O + Maltose 6-phosphate => D-Glucose 6-phosphate + D-glucose  (cytosol)

15. maltose O-acetyltransferase, EC 2.3.1.79
   Acetyl-CoA + Maltose <=> Acetyl-maltose + CoA  (cytosol)
   Genes: g.32222.CDS.2585 or g.32222.CDS.2073

16. trehalose-6-phosphate hydrolase, EC 3.2.1.122, 3.2.1.93
   H2O + alpha,alpha-Trehalose 6-phosphate => D-Glucose 6-phosphate + D-glucose  (cytosol)
   Genes: g.32222.CDS.1561

17. Alpha, Alpha-Trehalase, EC 3.2.1.28
   H2O + Trehalose => 2 D-glucose  (cytosol)
   Genes: g.32222.CDS.1683

Genes: g.32222.CDS.2825, g.32222.CDS.674, g.32222.CDS.3051, g.32222.CDS.2222, g.32222.CDS.54, g.32222.CDS.1902, g.32222.CDS.2316, g.32222.CDS.1166, g.32222.CDS.2512, g.32222.CDS.366, g.32222.CDS.2622, g.32222.CDS.2830, g.32222.CDS.2072, g.32222.CDS.433, g.32222.CDS.338, g.32222.CDS.2585, g.32222.CDS.2073, g.32222.CDS.1561, g.32222.CDS.1683

Subsystem: Starch and sucrose metabolism